One subsystem of Path2Models BMID000000142139, a genome-scale metabolic model of Cronobacter sakazakii SP291: 1 reaction and 1 gene.
The model assigns no subsystems; reactions are grouped by the KEGG pathway of their KEGG reaction, so a group may be only a fragment of its pathway. Arrows are two-way because the pipeline did not curate directions.

1. (1S,2R)-1-C-(indol-3-yl)glycerol 3-phosphate D-glyceraldehyde-3-phosphate-lyase, EC 4.1.2.8, 4.2.1.20
   indole + D-glyceraldehyde 3-phosphate <=> (1S,2R)-1-C-(indol-3-yl)glycerol 3-phosphate(2-)  (intracellular)
   Genes: CSSP291_07525

Subsystem: Benzoxazinoid biosynthesis